One subsystem of 374_genome (pavan-kumar-s/community_modelling), a genome-scale metabolic model of an organism or community that the file does not name: 9 reactions and 5 genes.

reaction | equation | compartment | EC | gene rule | PMID
D-glucose-6-phosphate aldose-ketose-isomerase | D-glucose-6-phosphate <=> D-fructose-6-phosphate | cytosol | 5.3.1.9 | NODE_2_343048_341384 | -
L-glutamine:D-fructose-6-phosphate isomerase (deaminating) | L-Glutamine + D-fructose-6-phosphate <=> L-Glutamate + D-Glucosamine phosphate | cytosol | 2.6.1.16, 5.3.1.19 | NODE_4_127304_125460 | -
L-glutamine:D-fructose-6-phosphate isomerase (deaminating) | L-Glutamine + 6-O-phosphonato-beta-D-fructofuranose <=> L-Glutamate + D-Glucosamine phosphate | cytosol | 2.6.1.16, 5.3.1.19 | NODE_4_127304_125460 | -
D-Glucosamine 1-phosphate 1,6-phosphomutase | D-Glucosamine1-phosphate <=> D-Glucosamine phosphate | cytosol | 5.4.2.10 | NODE_3_137298_135982 or NODE_5_57050_55731 | -
beta-D-Glucose 6-phosphate ketol-isomerase | beta-D-Glucose 6-phosphate <=> D-fructose-6-phosphate | cytosol | 5.3.1.9 | NODE_2_343048_341384 | -
alpha-D-Glucose 6-phosphate ketol-isomerase | D-glucose-6-phosphate <=> beta-D-Glucose 6-phosphate | cytosol | 5.3.1.9 | NODE_2_343048_341384 | -
Acetyl-CoA:D-glucosamine-1-phosphate N-acetyltransferase | Acetyl-CoA + D-Glucosamine1-phosphate => H+ + CoA + N-Acetyl-D-glucosamine1-phosphate | cytosol | 2.3.1.157 | NODE_3_332104_333459 | -
UTP:N-acetyl-alpha-D-glucosamine-1-phosphate uridylyltransferase | UTP + N-Acetyl-D-glucosamine1-phosphate <=> PPi + UDP-N-acetylglucosamine | cytosol | 2.7.7.23 | NODE_3_332104_333459 | -
alpha-D-Glucose 6-phosphate ketol-isomerase | 6-O-phosphonato-alpha-D-glucopyranose <=> 6-O-phosphonato-beta-D-fructofuranose | cytosol | 5.3.1.9 | NODE_2_343048_341384 | -

Genes: NODE_3_332104_333459, NODE_4_127304_125460, NODE_2_343048_341384, NODE_3_137298_135982, NODE_5_57050_55731

Subsystem: UDP-N-acetyl-D-glucosamine biosynthesis I